Organism: Bos taurus
Category: Metabolite Pathway / Metabolic
Propagated by homology from SMP0034911

Summary
A triglyceride (TG, triacylglycerol, TAG, or triacylglyceride) is an ester derived from glycerol and three fatty acids. Triglycerides are the main constituents of body fat in humans and other animals, as well as vegetable fat. They are also present in the blood to enable the bidirectional transference of adipose fat and blood glucose from the liver, and are a major component of human skin oils (Wikipedia). De novo biosynthesis of triglycerides is also known as the phosphatidic acid pathway, and it is mainly associated with the liver and adipose tissue. All membrane-localized enzymes are coloured dark green in the image. First, dihydroxyacetone phosphate (or glycerone phosphate) from glycolysis is used by the cytosolic enzyme glycerol-3-phosphate dehydrogenase [NAD(+)] to synthesize sn-glycerol 3-phosphate. Second, the mitochondrial outer membrane enzyme glycerol-3-phosphate acyltransferase esterifies an acyl-group to the sn-1 position of sn-glycerol 3-phosphate to form 1-acyl-sn-glycerol 3-phosphate (lysophosphatidic acid or LPA). The next three steps are localized to the endoplasmic reticulum membrane. The enzyme 1-acyl-sn-glycerol-3-phosphate acyltransferase converts LPA into phosphatidic acid (1,2-diacyl-sn-glycerol 3-phosphate) by esterifying an acyl-group to the sn-2 position of the glycerol backbone. Next, magnesium-dependent phosphatidate phosphatase catalyzes the conversion of phosphatidic acid into diacylglycerol. Last, the enzyme diacylglycerol O-acyltransferase synthesizes triacylglycerol from diacylglycerol and a fatty acyl-CoA.

Reactions and transport
1. NADH + Dihydroxyacetone phosphate + Hydrogen Ion => NAD + Glycerol 3-phosphate; catalysed by Glycerol-3-phosphate dehydrogenase [NAD(+)], cytoplasmic (GPD1)
2. Meadoyl-CoA + Glycerol 3-phosphate => Coenzyme A + LPA(20:3(5Z,8Z,11Z)/0:0); catalysed by Dihydroxyacetone phosphate acyltransferase (GNPAT)
3. Transport: LPA(20:3(5Z,8Z,11Z)/0:0) [Mitochondrial Outer Membrane] => LPA(20:3(5Z,8Z,11Z)/0:0) [Endoplasmic Reticulum Membrane]
4. Dihomo-gamma-Linolenoyl-CoA + LPA(20:3(5Z,8Z,11Z)/0:0) => Coenzyme A + PA(20:3(5Z,8Z,11Z)/20:3(8Z,11Z,14Z)); catalysed by 1-acyl-sn-glycerol-3-phosphate acyltransferase alpha (AGPAT1)
5. Water + PA(20:3(5Z,8Z,11Z)/20:3(8Z,11Z,14Z)) => DG(20:3(5Z,8Z,11Z)/20:3(8Z,11Z,14Z)/0:0) + Phosphate; catalysed by Lipin 1 (LPIN1)
6. DG(20:3(5Z,8Z,11Z)/20:3(8Z,11Z,14Z)/0:0) + Eicosatetraenoyl-CoA => Coenzyme A + TG(20:3(5Z,8Z,11Z)/20:3(8Z,11Z,14Z)/20:4(8Z,11Z,14Z,17Z)); catalysed by Diacylglycerol O-acyltransferase 1 (DGAT1)

Linked pathways
Glycolysis via Dihydroxyacetone phosphate

Proteins
Glycerol-3-phosphate dehydrogenase [NAD(+)], cytoplasmic (GPD1, Q5EA88); Dihydroxyacetone phosphate acyltransferase (GNPAT, A4IF87); Lipin 1 (LPIN1, E1BPE8); Diacylglycerol O-acyltransferase 1 (DGAT1, Q8MK44); 1-acyl-sn-glycerol-3-phosphate acyltransferase alpha (AGPAT1, Q95JH2)

Metabolites
Coenzyme A; DG(20:3(5Z,8Z,11Z)/20:3(8Z,11Z,14Z)/0:0); Dihomo-gamma-Linolenoyl-CoA; Dihydroxyacetone phosphate; Eicosatetraenoyl-CoA; Glycerol 3-phosphate; Hydrogen Ion; LPA(20:3(5Z,8Z,11Z)/0:0); Meadoyl-CoA; NAD; NADH; PA(20:3(5Z,8Z,11Z)/20:3(8Z,11Z,14Z)); Phosphate; TG(20:3(5Z,8Z,11Z)/20:3(8Z,11Z,14Z)/20:4(8Z,11Z,14Z,17Z)); Water

References
PMID 8944226, PMID 16305752, PMID 11860120, PMID 19393038, PMID 11827942, PMID 12077321

Pathway: De Novo Triacylglycerol Biosynthesis TG(20:3(5Z,8Z,11Z)/20:3(8Z,11Z,14Z)/20:4(8Z,11Z,14Z,17Z)) (SMP0076607, PW077623)